A KEGG organism pathway
Organism: Streptococcus agalactiae SA20 (Prokaryotes > Bacteria > Bacilli > Streptococcus)
The steps and any description are KEGG's general ones. This genome's genes are matched to them by orthology.

Reaction sequence 1 (genes listed for only part of it):
Step 1: GTP => Formamidopyrimidine nucleoside triphosphate. GTP + H2O <=> Formamidopyrimidine nucleoside triphosphate (R00428, EC 3.5.4.16). Catalysed by GTP cyclohydrolase IA: folE (SaSA20_0941).
Step 2: Formamidopyrimidine nucleoside triphosphate => 2,5-Diaminopyrimidine nucleoside triphosphate. Formamidopyrimidine nucleoside triphosphate + H2O <=> 2,5-Diaminopyrimidine nucleoside triphosphate + Formate (R05046, EC 3.5.4.16). Catalysed by GTP cyclohydrolase IA: folE.
Step 3: 2,5-Diaminopyrimidine nucleoside triphosphate <=> 2,5-Diamino-6-(5'-triphosphoryl-3',4'-trihydroxy-2'-oxopentyl)-amino-4-oxopyrimidine (R05048, EC 3.5.4.16). Catalysed by GTP cyclohydrolase IA: folE.
Step 4: 2,5-Diamino-6-(5'-triphosphoryl-3',4'-trihydroxy-2'-oxopentyl)-amino-4-oxopyrimidine => 7,8-Dihydroneopterin 3'-triphosphate. 7,8-Dihydroneopterin 3'-triphosphate + H2O <=> 2,5-Diamino-6-(5'-triphosphoryl-3',4'-trihydroxy-2'-oxopentyl)-amino-4-oxopyrimidine (R04639, EC 3.5.4.16). Catalysed by GTP cyclohydrolase IA: folE.
Step 5: 7,8-Dihydroneopterin 3'-triphosphate => Dihydroneopterin phosphate. Reaction R04638. No gene is listed for this step.
Step 6: Dihydroneopterin phosphate => 7,8-Dihydroneopterin. Reaction R04621. No gene is listed for this step.
Step 7: 7,8-Dihydroneopterin => 6-(Hydroxymethyl)-7,8-dihydropterin. 7,8-Dihydroneopterin <=> Glycolaldehyde + 6-(Hydroxymethyl)-7,8-dihydropterin (R03504, EC 4.1.2.25). Catalysed by 7,8-dihydroneopterin aldolase/epimerase/oxygenase: folB (SaSA20_0939).
Step 8: 6-(Hydroxymethyl)-7,8-dihydropterin => 6-Hydroxymethyl-7,8-dihydropterin diphosphate. ATP + 6-(Hydroxymethyl)-7,8-dihydropterin <=> AMP + 6-Hydroxymethyl-7,8-dihydropterin diphosphate (R03503, EC 2.7.6.3). Catalysed by 2-amino-4-hydroxy-6-hydroxymethyldihydropteridine diphosphokinase: folK (SaSA20_0938).
Step 9: From the product of step 7: 6-(Hydroxymethyl)-7,8-dihydropterin => Dihydropteroate. 6-(Hydroxymethyl)-7,8-dihydropterin + 4-Aminobenzoate <=> Dihydropteroate + H2O (R03066, EC 2.5.1.15). Catalysed by dihydropteroate synthase: folP (SaSA20_0940).
Step 10: From the product of step 8: 6-Hydroxymethyl-7,8-dihydropterin diphosphate => Dihydropteroate. 6-Hydroxymethyl-7,8-dihydropterin diphosphate + 4-Aminobenzoate <=> Diphosphate + Dihydropteroate (R03067, EC 2.5.1.15). Catalysed by dihydropteroate synthase: folP.
Step 11: Dihydropteroate => Dihydrofolate. ATP + Dihydropteroate + L-Glutamate <=> ADP + Orthophosphate + Dihydrofolate (R02237, EC 6.3.2.12, 6.3.2.17). Catalysed by dihydrofolate synthase / folylpolyglutamate synthase: folC (SaSA20_0942).
Step 12: Dihydrofolate <=> Tetrahydrofolate. Tetrahydrofolate + NAD+ <=> Dihydrofolate + NADH + H+ (R00936, EC 1.5.1.3). Catalysed by dihydrofolate reductase: SaSA20_1059. Alternatively: Tetrahydrofolate + NADP+ <=> Dihydrofolate + NADPH + H+ (R00939, EC 1.5.1.3). Catalysed by dihydrofolate reductase: SaSA20_1059.

Further reactions:
  GTP => 2,5-Diamino-6-(5-phospho-D-ribosylamino)pyrimidin-4(3H)-one. GTP + 4 H2O <=> Formate + 2,5-Diamino-6-(5-phospho-D-ribosylamino)pyrimidin-4(3H)-one + 2 Orthophosphate (R00425, EC 3.5.4.25). Catalysed by 3,4-dihydroxy 2-butanone 4-phosphate synthase / GTP cyclohydrolase II: ribBA (SaSA20_0624).
  7,8-Dihydroneopterin => 7,8-Dihydroxanthopterin. 7,8-Dihydroneopterin + Oxygen <=> 7,8-Dihydroxanthopterin + Formate + Glycolaldehyde (R11037, EC 1.13.11.81). Catalysed by 7,8-dihydroneopterin aldolase/epimerase/oxygenase: folB.
  7,8-Dihydroneopterin <=> 7,8-Dihydromonapterin (R11073, EC 5.1.99.8). Catalysed by 7,8-dihydroneopterin aldolase/epimerase/oxygenase: folB.
  Dihydrofolate <=> Folate. Dihydrofolate + NAD+ <=> Folate + NADH + H+ (R02235, EC 1.5.1.3). Catalysed by dihydrofolate reductase: SaSA20_1059.
  Folate => Tetrahydrofolate. Tetrahydrofolate + 2 NAD+ <=> Folate + 2 NADH + 2 H+ (R00937, EC 1.5.1.3). Catalysed by dihydrofolate reductase: SaSA20_1059.
  Tetrahydrofolate <=> THF-L-glutamate. ATP + Tetrahydrofolate + L-Glutamate <=> ADP + Orthophosphate + THF-L-glutamate (R00942, EC 6.3.2.17). Catalysed by dihydrofolate synthase / folylpolyglutamate synthase: folC.
  Folate => Tetrahydrofolate. Tetrahydrofolate + 2 NADP+ <=> Folate + 2 NADPH + 2 H+ (R00940, EC 1.5.1.3). Catalysed by dihydrofolate reductase: SaSA20_1059.
  Dihydrofolate <=> Folate. Dihydrofolate + NADP+ <=> Folate + NADPH + H+ (R02236, EC 1.5.1.3). Catalysed by dihydrofolate reductase: SaSA20_1059.
  7,8-Dihydrobiopterin => Tetrahydrobiopterin. Tetrahydrobiopterin + NADP+ <=> 7,8-Dihydrobiopterin + NADPH + H+ (R11765, EC 1.5.1.3). Catalysed by dihydrofolate reductase: SaSA20_1059.
  Chorismate => 4-Amino-4-deoxychorismate. Chorismate + L-Glutamine <=> 4-Amino-4-deoxychorismate + L-Glutamate (R01716, EC 2.6.1.85). Catalysed by para-aminobenzoate synthetase / 4-amino-4-deoxychorismate lyase: SaSA20_1254.
  4-Amino-4-deoxychorismate => 4-Aminobenzoate. 4-Amino-4-deoxychorismate <=> 4-Aminobenzoate + Pyruvate (R05553, EC 4.1.3.38). Catalysed by para-aminobenzoate synthetase / 4-amino-4-deoxychorismate lyase: SaSA20_1254.
  THF-polyglutamate <=> THF-polyglutamate. ATP + THF-polyglutamate(n) + L-Glutamate <=> ADP + Orthophosphate + THF-polyglutamate(n+1) (R04241, EC 6.3.2.17). Catalysed by dihydrofolate synthase / folylpolyglutamate synthase: folC.

This pathway is Folate biosynthesis - Streptococcus agalactiae SA20.
KEGG pathway sags00790
Class: Metabolism > Metabolism of cofactors and vitamins
